One subsystem of Saccharomyces cerevisiae-M-839.6428285154557 (SandraCastilloPriego/CarveFungi), a genome-scale metabolic model of Saccharomyces cerevisiae: 5 reactions and 7 genes.
The model file names no subsystems; reactions are grouped by the subsystem or pathway that their identifiers have in BiGG, VMH, KEGG or MetaCyc, so a group may be only a fragment of its pathway.

1. UDPglucose:D-glucose-6-phosphate 1-D-glucosyltransferase (2.4.1.15)
   alpha-D-glucose 6-phosphate(2-) + UDP-D-glucose(2-) → H+ + alpha,alpha-trehalose 6-phosphate(2-) + UDP(3-)  (cytosol)
   Genes: NP_013608.1 or NP_013988.1

2. Trehalose-6-phosphate phosphohydrolase (3.1.3.12)
   water + alpha,alpha-trehalose 6-phosphate(2-) → hydrogenphosphate + alpha,alpha-trehalose  (cytosol)
   Genes: NP_013608.1 or NP_013988.1

3. alpha.alpha-trehalose glucohydrolase (3.2.1.28)
   water + alpha,alpha-trehalose → 2 alpha-D-glucose  (cytosol)
   Genes: NP_015351.1

4. UDPglucose:1.3-D-glucan 3-D-glucosyltransferase (2.4.1.34)
   UDP-D-glucose(2-) → (1->3)-beta-D-glucan + H+ + UDP(3-)  (cytosol)
   Genes: NP_013446.1 or NP_011546.3

5. 1.3-D-Glucan glucanohydrolase (3.2.1.58)
   (1->3)-beta-D-glucan + water → alpha-D-glucose  (cytosol)
   Genes: NP_010547.1 or NP_009612.1

Genes: NP_013608.1, NP_013988.1, NP_013446.1, NP_011546.3, NP_015351.1, NP_010547.1, NP_009612.1

Subsystem: Starch and sucrose metabolism